One subsystem of AGORA2 Escherichia coli DEC13D, a genome-scale metabolic model of Escherichia coli DEC13D, version 2.01: 4 reactions and 8 genes.

reaction | equation | compartment | EC | gene rule | PMID
geranyl-diphosphate diphosphate-lyase [(3R)-linalool-forming] | Geranyl diphosphate + H2O <-> (3R)-Linalool + Diphosphate | cytosol | - | BE23_RS17870 or WP_000424181.1 | -
geranial:NAD+ oxidoreductase | H2O + NAD+ + trans-Citral <-> Geranic acid + 2 H+ + NADH | cytosol | - | WP_001289162.1 or BE23_RS05530 or WP_000799956.1 | -
3-hydroxy-5-methylhex-4-enoyl-CoA:NAD+ oxidoreductase | 3-Hydroxy-5-methylhex-4-enoyl-CoA + NAD+ <-> 5-Methyl-3-oxo-4-hexenoyl-CoA + H+ + NADH | cytosol | - | BE23_RS10675 | -
3-hydroxy-3-(4-methylpent-3-en-1-yl)glutaryl-CoA acetate-lyase | 3-Hydroxy-3-(4-methylpent-3-en-1-yl)glutaryl-CoA <-> 7-Methyl-3-oxo-6-octenoyl-CoA + Acetate | cytosol | - | BE23_RS06405 or WP_000224721.1 | -

Genes: BE23_RS17870, WP_000424181.1, WP_001289162.1, BE23_RS05530, WP_000799956.1, BE23_RS10675, BE23_RS06405, WP_000224721.1

Subsystem: Geraniol degradation